Limosilactobacillus_vaginalis_MAG_02_testmultiplegenomes (TheMEMOLab/SalmonMicrobialGenomeAtlas_SMGA): Cholesterol metabolism
Organism: Limosilactobacillus vaginalis
3 reactions and 3 genes.

- Dimethylallyl diphosphate + Isopentenyl diphosphate => Geranyl diphosphate + Diphosphate in the cytosol. Dimethylallyltranstransferase (EC 2.5.1.1), no gene assigned.
- Geranyl diphosphate + Isopentenyl diphosphate => Farnesyl diphosphate + Diphosphate in the cytosol. Geranyltranstransferase (EC 2.5.1.10), encoded by Limosilactobacillus_vaginalis_MAG_02__testmultiplegenomes.RAST.CDS.218 or Limosilactobacillus_vaginalis_MAG_02__testmultiplegenomes.RAST.CDS.823.
- CoA + (R)-mevalonate + 2 NADP+ <=> 2 H+ + Hydroxymethylglutaryl-CoA + 2 NADPH in the cytosol. (R)-Mevalonate:NADP+ Oxidoreductase (Coa Acylating), encoded by Limosilactobacillus_vaginalis_MAG_02__testmultiplegenomes.RAST.CDS.906.

Genes: Limosilactobacillus_vaginalis_MAG_02__testmultiplegenomes.RAST.CDS.218, Limosilactobacillus_vaginalis_MAG_02__testmultiplegenomes.RAST.CDS.823, Limosilactobacillus_vaginalis_MAG_02__testmultiplegenomes.RAST.CDS.906